Cardiolipin Biosynthesis CL(i-12:0/a-17:0/18:0/21:0) (SMP0366845)

Organism: Homo sapiens
Category: Metabolite Pathway / Metabolic

Summary
Cardiolipin (CL) is an important component of the inner mitochondrial membrane where it constitutes about 20% of the total lipid composition. It is essential for the optimal function of numerous enzymes that are involved in mitochondrial energy metabolism (Wikipedia). Cardiolipin biosynthesis occurs mainly in the mitochondria, but there also exists an alternative synthesis route for CDP-diacylglycerol that takes place in the endoplasmic reticulum. This second route may supplement this pathway. All membrane-localized enzymes are coloured dark green in the image. First, dihydroxyacetone phosphate (or glycerone phosphate) from glycolysis is used by the cytosolic enzyme glycerol-3-phosphate dehydrogenase [NAD(+)] to synthesize sn-glycerol 3-phosphate. Second, the mitochondrial outer membrane enzyme glycerol-3-phosphate acyltransferase esterifies an acyl-group to the sn-1 position of sn-glycerol 3-phosphate to form 1-acyl-sn-glycerol 3-phosphate (lysophosphatidic acid or LPA). Third, the enzyme 1-acyl-sn-glycerol-3-phosphate acyltransferase converts LPA into phosphatidic acid (PA or 1,2-diacyl-sn-glycerol 3-phosphate) by esterifying an acyl-group to the sn-2 position of the glycerol backbone. PA is then transferred to the inner mitochondrial membrane to continue cardiolipin synthesis. Fourth, magnesium-dependent phosphatidate cytidylyltransferase catalyzes the conversion of PA into CDP-diacylglycerol. Fifth, CDP-diacylglycerol--glycerol-3-phosphate 3-phosphatidyltransferase synthesizes phosphatidylglycerophosphate (PGP). Sixth, phosphatidylglycerophosphatase and protein-tyrosine phosphatase dephosphorylates PGP to form phosphatidylglycerol (PG). Last, cardiolipin synthase catalyzes the synthesis of cardiolipin by transferring a phosphatidyl group from a second CDP-diacylglycerol to PG. It requires a divalent metal cation cofactor.

Reactions among these elements
1. Dihydroxyacetone phosphate + NADH => Glycerol 3-phosphate + NAD; enzyme: Glycerol-3-phosphate dehydrogenase [NAD(+)], cytoplasmic (GPD1)
2. Isododecanoyl-CoA + Glycerol 3-phosphate => Coenzyme A + LysoPA(i-12:0/0:0); enzyme: Glycerol-3-phosphate acyltransferase (GPAM)
3. LysoPA(i-12:0/0:0) + Anteisoheptadecanoyl-CoA => PA(i-12:0/a-17:0) + Coenzyme A; enzyme: 1-Acyl-sn-glycerol-3-phosphate acyltransferase epsilon (AGPAT5)
4. Cytidine triphosphate + PA(i-12:0/a-17:0) => Pyrophosphate + CDP-DG(i-12:0/a-17:0); enzyme: Phosphatidate cytidylyltransferase 2 (CDS2)
5. CDP-DG(i-12:0/a-17:0) + Glycerol 3-phosphate => PGP(i-12:0/a-17:0) + Cytidine monophosphate; enzyme: CDP-diacylglycerol--glycerol-3-phosphate 3-phosphatidyltransferase, mitochondrial (PGS1)

Proteins
Glycerol-3-phosphate dehydrogenase [NAD(+)], cytoplasmic (GPD1, P21695); 1-Acyl-sn-glycerol-3-phosphate acyltransferase epsilon (AGPAT5, Q9NUQ2); Phosphatidate cytidylyltransferase 2 (CDS2, O95674); CDP-diacylglycerol--glycerol-3-phosphate 3-phosphatidyltransferase, mitochondrial (PGS1, Q32NB8); Phosphatidylglycerophosphatase and protein-tyrosine phosphatase 1 (PTPMT1, Q8WUK0); Cardiolipin synthase (CRLS1, Q9UJA2); Glycerol-3-phosphate acyltransferase

Genes in the diagram
GPAM

Metabolites
Anteisoheptadecanoyl-CoA; CDP-DG(i-12:0/a-17:0); Coenzyme A; Cytidine monophosphate; Cytidine triphosphate; Dihydroxyacetone phosphate; Glycerol 3-phosphate; Hydrogen Ion; Isododecanoyl-CoA; LysoPA(i-12:0/0:0); NAD; NADH; PA(i-12:0/a-17:0); PG(16:0/16:0); PGP(i-12:0/a-17:0); Phosphate; Pyrophosphate; Water

References
PMID 16678169, PMID 21173190, PMID 22409430, PMID 18238778, PMID 16460752, PMID 24549054, PMID 7772607, PMID 14702039, PMID 17974005